One subsystem of . (ModelSEED/MicrobiomeNotebooks), a genome-scale metabolic model of Dorea formicigenerans ATCC 27755: 11 reactions and 9 genes.
The model file names no subsystems; reactions are grouped by the subsystem or pathway that their identifiers have in BiGG, VMH, KEGG or MetaCyc, so a group may be only a fragment of its pathway.

1. 5-methyltetrahydrofolate:NADP+ oxidoreductase, EC 1.5.1.20
   NADP + 5-Methyltetrahydrofolate <=> NADPH + H+ + 5-10-Methylenetetrahydrofolate  (cytosol)
   Genes: PEIHBN_08395

2. 5,10-methylenetetrahydrofolate:NADP+ oxidoreductase, EC 1.5.1.5
   NADP + 5-10-Methylenetetrahydrofolate <=> NADPH + 5-10-Methenyltetrahydrofolate  (cytosol)
   Genes: PEIHBN_10060

3. 5,10-Methenyltetrahydrofolate 5-hydrolase(decyclizing), EC 3.5.4.9
   H2O + 5-10-Methenyltetrahydrofolate <=> H+ + 10-Formyltetrahydrofolate  (cytosol)
   Genes: PEIHBN_10060

4. 5-Formiminotetrahydrofolate ammonia-lyase (cyclizing), EC 4.3.1.4
   NH3 + 5-10-Methenyltetrahydrofolate => 2 H+ + 5-Formiminotetrahydrofolate  (cytosol)
   Genes: PEIHBN_10065

5. rxn03005, EC 2.1.2.2
   2 H+ + Tetrahydrofolate + N-Formyl-GAR <=> H2O + 5-10-Methenyltetrahydrofolate + GAR  (cytosol)
   Genes: PEIHBN_11330

6. S-Aminomethyldihydrolipoylprotein:(6S)-tetrahydrofolate aminomethyltransferase (ammonia-forming), EC 2.1.2.10
   H2O + 5-10-Methenyltetrahydrofolate <=> H+ + 5-Formyltetrahydrofolate  (cytosol)
   Genes: PEIHBN_00175 or PEIHBN_06035

7. 5-Formyltetrahydrofolate cyclo-ligase (ADP-forming), EC 6.3.3.2
   ATP + 5-Formyltetrahydrofolate => ADP + Phosphate + 5-10-Methenyltetrahydrofolate  (cytosol)
   Genes: PEIHBN_07755

8. 5-methyltetrahydrofolate:NAD+ oxidoreductase, EC 1.5.1.20
   NAD + 5-Methyltetrahydrofolate <=> NADH + H+ + 5-10-Methylenetetrahydrofolate  (cytosol)
   Genes: PEIHBN_08395

9. Formate:tetrahydrofolate ligase (ADP-forming), EC 6.3.4.3
   ATP + Formate + Tetrahydrofolate => ADP + Phosphate + 10-Formyltetrahydrofolate  (cytosol)
   Genes: PEIHBN_13585

10. 5,6,7,8-Tetrahydrofolate:NADP+ oxidoreductase, EC 1.5.1.3
   NADP + Tetrahydrofolate <=> NADPH + H+ + Dihydrofolate  (cytosol)
   Genes: PEIHBN_06320

11. Dihydrofolate:NADP+ oxidoreductase, EC 1.5.1.3
   NADP + Dihydrofolate <=> NADPH + H+ + Folate  (cytosol)
   Genes: PEIHBN_06320

Subsystem: One carbon pool by folate